GCA_002959915.1 (dienerlab/2026_strain_course): LWP-GS
Organism: an organism or community that the file does not name
5 reactions and 3 genes.

reaction | equation | compartment | EC | gene rule | PMID
rxn00690_c0: Formate:tetrahydrofolate ligase (ADP-forming) | ATP + Formate + Tetrahydrofolate -> Phosphate + ADP + 10-Formyltetrahydrofolate | cytosol | 6.3.4.3 | PPDE01000003_1_7 | -
rxn01211_c0: 5,10-Methenyltetrahydrofolate 5-hydrolase(decyclizing) | H2O + 5-10-Methenyltetrahydrofolate <-> H+ + 10-Formyltetrahydrofolate | cytosol | 3.5.4.9 | PPDE01000003_1_175 | -
rxn00907_c0: 5,10-methylenetetrahydrofolate:NADP+ oxidoreductase | NADP + 5-10-Methylenetetrahydrofolate <-> NADPH + 5-10-Methenyltetrahydrofolate | cytosol | 1.5.1.5 | PPDE01000003_1_175 | -
rxn15962_c0: carbon monoxide dehydrogenase/acetyl-CoA synthase (CODH/ACS) | H+ + Acetyl-CoA + H4MPT -> CoA + CO + 5-Methyl-H4MPT | cytosol | 1.2.7.4 | PPDE01000005_1_62 | - Closed in the default model.
rxn07189_c0: carbon-monoxide,water:ferredoxin oxidoreductase | H2O + 2 Oxidizedferredoxin + CO <-> 3 H+ + CO2 + 2 Reducedferredoxin | cytosol | 1.2.7.4 | PPDE01000005_1_62 | -

Genes: PPDE01000003_1_7, PPDE01000003_1_175, PPDE01000005_1_62